One subsystem of SRR9222086.asm1 (Gibbons-Lab/2021_microbiome_course_data), a genome-scale metabolic model of an organism or community that the file does not name: 5 reactions and 2 genes.
The model file names no subsystems; reactions are grouped by the subsystem or pathway that their identifiers have in BiGG, VMH, KEGG or MetaCyc, so a group may be only a fragment of its pathway.

reaction | equation | compartment | EC | gene rule | PMID
Adenosylcobinamide-phosphate synthase | Adenosyl-cobyric acid + 1-Aminopropan-2-ol + ATP -> Adenosyl cobinamide + ADP + H+ + Phosphate | cytosol | 6.3.1.10 | - | -
Hydroxymethylpyrimidine kinase (CTP) | 4-Amino-5-hydroxymethyl-2-methylpyrimidine + CTP -> 4-Amino-2-methyl-5-phosphomethylpyrimidine + CDP + H+ | cytosol | - | k141_40_107 | -
Hydroxymethylpyrimidine kinase (UTP) | 4-Amino-5-hydroxymethyl-2-methylpyrimidine + UTP -> 4-Amino-2-methyl-5-phosphomethylpyrimidine + H+ + UDP | cytosol | - | k141_40_107 | -
Hydroxymethylpyrimidine kinase (GTP) | 4-Amino-5-hydroxymethyl-2-methylpyrimidine + GTP -> 4-Amino-2-methyl-5-phosphomethylpyrimidine + GDP + H+ | cytosol | - | k141_40_107 | -
Phosphopantothenate-cysteine ligase | D-4'-Phosphopantothenate + CTP + L-Cysteine -> N-((R)-4-Phosphopantothenoyl)-L-cysteine + CDP + H+ + Phosphate | cytosol | 6.3.2.5 | k141_37_26 | -

Genes: k141_40_107, k141_37_26

Subsystem: Vitamins and Cofactor Biosynthesis